dTDP-3-acetamido-3,6-dideoxy-alpha-D-glucose biosynthesis in an organism or community that the file does not name
Subsystem of Oscillatoria-nigro-viridis (paromita98/RECONSTRUCTION-OF-GENOME-SCALE-METABOLIC-MODEL), a genome-scale metabolic model of an organism or community that the file does not name. It holds 3 reactions and 3 genes.

1. dTTP:alpha-D-glucose-1-phosphate thymidylyltransferase (rxn01675_c0), EC 2.7.7.24
   Glucose-1-phosphate + TTP <=> PPi + dTDPglucose  (cytosol)

2. dTDPglucose 4,6-hydro-lyase (rxn01997_c0), EC 4.2.1.46
   dTDPglucose => H2O + dTDP-4-oxo-6-deoxy-D-glucose  (cytosol)
   Genes: NC_019729_1_2158096_2157059

3. dTDP-3-amino-3,6-dideoxy-alpha-D-glucopyranose:2-oxoglutarate aminotransferase (rxn04285_c0), EC 2.6.1.89
   L-Glutamate + dTDP-3-oxo-6-deoxy-D-glucose <=> 2-Oxoglutarate + dTDP-3-amino-3,6-dideoxy-D-glucose  (cytosol)
   Genes: NC_019729_1_4274297_4273281 or NC_019729_1_7377025_7378149